Lactobacillus malefermentans DSM 5705 = KCTC 3548 (Tjmoutinho/Lactobacillus): Fatty acid biosynthesis
Organism: Secundilactobacillus malefermentans DSM 5705 = KCTC 3548
19 reactions and 5 genes.
The model file names no subsystems; reactions are grouped by the subsystem or pathway that their identifiers have in BiGG, VMH, KEGG or MetaCyc, so a group may be only a fragment of its pathway.

- NADH + 2 H+ + (2E)-Dodecenoyl-[acp] -> NAD + Dodecanoyl-ACP in the cytosol. Dodecanoyl-[acyl-carrier protein]:malonyl-CoA C-acyltransferase(decarboxylating, oxoacyl- and enoyl-reducing) (EC 1.3.1.9, 2.3.1.86), encoded by 1122149_._3_._peg_._1381.
- Dodecanoyl-ACP + Malonyl-acyl-carrierprotein- -> CO2 + 3-oxotetradecanoyl-acp + ACP in the cytosol. dodecanoyl-[acyl-carrier-protein]:malonyl-[acyl-carrier-protein] C-acyltransferase (decarboxylating) (EC 2.3.1.179, 2.3.1.180, 2.3.1.41), encoded by 1122149_._3_._peg_._1388 and 1122149_._3_._peg_._1392.
- CoA + H+ + hexadecanoyl-acp <-> Palmitoyl-CoA + ACP in the cytosol. [Acyl-carrier-protein] acetyltransferase, encoded by 1122149_._3_._peg_._1390.
- H+ + Malonyl-CoA + ACP <-> CoA + Malonyl-acyl-carrierprotein- in the cytosol. Malonyl-CoA:[acyl-carrier-protein] S-malonyltransferase (EC 2.3.1.39, 2.3.1.85, 2.3.1.86), encoded by 1122149_._3_._peg_._1390.
- Butyryl-ACP + Malonyl-acyl-carrierprotein- -> CO2 + 3-Oxohexanoyl-[acp] + ACP in the cytosol. butyryl-[acyl-carrier protein]:malonyl-[acyl-carrier-protein] C-acyltransferase (decarboxylating) (EC 2.3.1.179, 2.3.1.180, 2.3.1.41), encoded by 1122149_._3_._peg_._1388 and 1122149_._3_._peg_._1392.
- Acetyl-CoA + ACP <-> CoA + Acetyl-ACP in the cytosol. acetyl-CoA:[acyl-carrier-protein] S-acetyltransferase (EC 2.3.1.179, 2.3.1.180, 2.3.1.38), encoded by 1122149_._3_._peg_._1388 and 1122149_._3_._peg_._1392.
- Malonyl-acyl-carrierprotein- + Acetyl-ACP -> CO2 + Acetoacetyl-ACP + ACP in the cytosol. Acyl-[acyl-carrier-protein]:malonyl-[acyl-carrier-protein] C-acyltransferase (decarboxylating) (EC 2.3.1.179, 2.3.1.180, 2.3.1.41), encoded by 1122149_._3_._peg_._1388 and 1122149_._3_._peg_._1392.
- H+ + Hexanoyl-ACP + Malonyl-acyl-carrierprotein- -> CO2 + 3-oxooctanoyl-acp + ACP in the cytosol. hexanoyl-[acyl-carrier protein]:malonyl-[acyl-carrier-protein] C-acyltransferase (decarboxylating) (EC 2.3.1.179, 2.3.1.180, 2.3.1.41), encoded by 1122149_._3_._peg_._1388 and 1122149_._3_._peg_._1392.
- Decanoyl-ACP + Malonyl-acyl-carrierprotein- -> CO2 + 3-oxododecanoyl-acp + ACP in the cytosol. Decanoyl-[acyl-carrier protein]:malonyl-[acyl-carrier-protein] C-acyltransferase (decarboxylating) (EC 2.3.1.179, 2.3.1.180, 2.3.1.41), encoded by 1122149_._3_._peg_._1388 and 1122149_._3_._peg_._1392.
- Myristoyl-ACP + Malonyl-acyl-carrierprotein- -> CO2 + 3-oxohexadecanoyl-acp + ACP in the cytosol. Tetradecanoyl-[acyl-carrier protein]:malonyl-[acyl-carrier-protein] C-acyltransferase (decarboxylating) (EC 2.3.1.179, 2.3.1.180, 2.3.1.41), encoded by 1122149_._3_._peg_._1388 and 1122149_._3_._peg_._1392.
- Octanoyl-ACP + Malonyl-acyl-carrierprotein- -> CO2 + 3-oxodecanoyl-acp + ACP in the cytosol. Octanoyl-[acyl-carrier protein]:malonyl-[acyl-carrier-protein] C-acyltransferase (decarboxylating) (EC 2.3.1.179, 2.3.1.180, 2.3.1.41), encoded by 1122149_._3_._peg_._1388 and 1122149_._3_._peg_._1392.
- NADH + 2 H+ + (2E)-Decenoyl-[acp] -> NAD + Decanoyl-ACP in the cytosol. Decanoyl-[acyl-carrier protein]:malonyl-CoA C-acyltransferase(decarboxylating, oxoacyl- and enoyl-reducing) (EC 1.3.1.9, 2.3.1.86), encoded by 1122149_._3_._peg_._1381.
- NADH + 2 H+ + But-2-enoyl-[acyl-carrier protein] -> NAD + Butyryl-ACP in the cytosol. Butyryl-[acyl-carrier protein]:malonyl-CoA C-acyltransferase(decarboxylating, oxoacyl- and enoyl-reducing) (EC 1.3.1.9, 2.3.1.86), encoded by 1122149_._3_._peg_._1381.
- NADH + H+ + (2E)-Octadecenoyl-[acp] <-> NAD + Stearoyl-[acyl-carrier protein] in the cytosol. rxn07579 (EC 1.3.1.-, 1.3.1.9), encoded by 1122149_._3_._peg_._1381.
- NADH + H+ + (2E)-Octenoyl-[acp] -> NAD + Octanoyl-ACP in the cytosol. Octanoyl-[acyl-carrier protein]:malonyl-CoA C-acyltransferase(decarboxylating, oxoacyl- and enoyl-reducing) (EC 1.3.1.9, 2.3.1.86), encoded by 1122149_._3_._peg_._1381.
- ATP + CoA + Palmitate -> PPi + AMP + H+ + Palmitoyl-CoA in the cytosol. Palmitate:CoA ligase (AMP-forming) (EC 6.2.1.3), encoded by 1122149_._3_._peg_._470.
- NADH + H+ + (2E)-Hexadecenoyl-[acp] -> NAD + hexadecanoyl-acp in the cytosol. Hexadecanoyl-[acyl-carrier protein]:malonyl-CoA C-acyltransferase(decarboxylating, oxoacyl- and enoyl-reducing) (EC 1.3.1.9, 2.3.1.86), encoded by 1122149_._3_._peg_._1381.
- NADH + 2 H+ + (2E)-Tetradecenoyl-[acp] -> NAD + Myristoyl-ACP in the cytosol. Tetradecanoyl-[acyl-carrier protein]:malonyl-CoA C-acyltransferase(decarboxylating, oxoacyl- and enoyl-reducing) (EC 1.3.1.9, 2.3.1.86), encoded by 1122149_._3_._peg_._1381.
- NADH + H+ + (2E)-Hexenoyl-[acp] -> NAD + Hexanoyl-ACP in the cytosol. Hexanoyl-[acyl-carrier protein]:malonyl-CoA C-acyltransferase(decarboxylating, oxoacyl- and enoyl-reducing) (EC 1.3.1.9, 2.3.1.86), encoded by 1122149_._3_._peg_._1381.